Starch and sucrose metabolism in an organism or community that the file does not name
Subsystem of bin13.mdl (vicru93/Community-scale-metabolic-modelling-in-AD), a genome-scale metabolic model of an organism or community that the file does not name. It holds 5 reactions and 8 genes.
The model file names no subsystems; reactions are grouped by the subsystem or pathway that their identifiers have in BiGG, VMH, KEGG or MetaCyc, so a group may be only a fragment of its pathway.

reaction | equation | compartment | EC | gene rule | PMID
rxn00695_c0: ATP:alpha-D-glucose-1-phosphate adenylyltransferase | ATP + Glucose-1-phosphate => PPi + ADPglucose | cytosol | 2.7.7.27 | bin13.fa_assembly.RAST.CDS.1032_mRNA and bin13.fa_assembly.RAST.CDS.1033_mRNA and bin13.fa_assembly.RAST.CDS.1032 and bin13.fa_assembly.RAST.CDS.1033 | -
rxn01967_c0: beta-D-Glucose 1-phosphate 1,6-phosphomutase | beta-D-Glucose 1-phosphate <=> beta-D-Glucose 6-phosphate | cytosol | 5.4.2.6 | bin13.fa_assembly.RAST.CDS.1129 and bin13.fa_assembly.RAST.CDS.1129_mRNA | -
rxn08126_c0: Amylomaltase (maltotriose) | Maltose + Amylotriose <=> D-Glucose + Maltotetraose | cytosol | 4.2.1.131, 2.4.1.25, 2.4.1.8, 3.2.1.20 | bin13.fa_assembly.RAST.CDS.2154_mRNA and bin13.fa_assembly.RAST.CDS.2154 | -
rxn08127_c0: Amylomaltase (maltotetraose) | Maltose + Maltotetraose <=> D-Glucose + Maltopentaose | cytosol | 4.2.1.131, 2.4.1.25, 2.4.1.8, 3.2.1.20 | bin13.fa_assembly.RAST.CDS.2154_mRNA and bin13.fa_assembly.RAST.CDS.2154 | -
rxn08128_c0: Amylomaltase (maltopentaose) | Maltose + Maltopentaose <=> D-Glucose + Maltohexaose | cytosol | 4.2.1.131, 2.4.1.25, 2.4.1.8, 3.2.1.20 | bin13.fa_assembly.RAST.CDS.2154_mRNA and bin13.fa_assembly.RAST.CDS.2154 | -

Genes: bin13.fa_assembly.RAST.CDS.2154_mRNA, bin13.fa_assembly.RAST.CDS.2154, bin13.fa_assembly.RAST.CDS.1032_mRNA, bin13.fa_assembly.RAST.CDS.1033_mRNA, bin13.fa_assembly.RAST.CDS.1032, bin13.fa_assembly.RAST.CDS.1033, bin13.fa_assembly.RAST.CDS.1129, bin13.fa_assembly.RAST.CDS.1129_mRNA